C5-Branched dibasic acid metabolism - Shewanella sp. MTB7
KEGG pathway shem00660
Organism: Shewanella sp. MTB7 (Prokaryotes > Bacteria > other Gammaproteobacteria > Shewanella)
Derived from the reference map by orthology, which does not show that the pathway is active here.
Only part of this genome's gene assignments is listed here.
Class: Metabolism > Carbohydrate metabolism

[Isoleucine biosynthesis, pyruvate => 2-oxobutanoate (module M00535, partly present)]
1) Pyruvate => (R)-2-Methylmalate. Reaction R07399.
2) (R)-2-Methylmalate <=> 2-Methylmaleate. (R)-2-Methylmalate <=> 2-Methylmaleate + H2O (R03896, EC 4.2.1.35). Catalysed by 3-isopropylmalate/(R)-2-methylmalate dehydratase large subunit: leuC (HWQ47_02230); 3-isopropylmalate/(R)-2-methylmalate dehydratase small subunit: leuD (HWQ47_02235).
3) 2-Methylmaleate <=> D-erythro-3-Methylmalate. 2-Methylmaleate + H2O <=> D-erythro-3-Methylmalate (R03898, EC 4.2.1.35). Catalysed by 3-isopropylmalate/(R)-2-methylmalate dehydratase large subunit: leuC; 3-isopropylmalate/(R)-2-methylmalate dehydratase small subunit: leuD.
4) D-erythro-3-Methylmalate <=> 2-Oxobutanoate. 2-Oxobutanoate + CO2 + NADH + H+ <=> D-erythro-3-Methylmalate + NAD+ (R00994, EC 1.1.1.85). Catalysed by 3-isopropylmalate dehydrogenase: leuB (HWQ47_02225).

[Further reactions]
Pyruvate => (S)-2-Acetolactate. (S)-2-Acetolactate + CO2 <=> 2 Pyruvate (R00226, EC 2.2.1.6). Catalysed by acetolactate synthase I/III small subunit: ilvN (HWQ47_10890); acetolactate synthase II small subunit: ilvM (HWQ47_02780).
Itaconate <=> Itaconyl-CoA. ATP + Itaconate + CoA <=> ADP + Orthophosphate + Itaconyl-CoA (R02404, EC 6.2.1.5). Catalysed by succinyl-CoA synthetase alpha subunit: sucD (HWQ47_16230); succinyl-CoA synthetase beta subunit: sucC (HWQ47_16235).
